Glycerophospholipid metabolism in Achromobacter xylosoxidans (part 2 of 2)
Subsystem of Achromobacter xylosoxidans GCA_022488545.1 (cristalzucsd/Achromobacter_xylosoxidans), a genome-scale metabolic model of Achromobacter xylosoxidans. It holds 159 reactions and 31 genes.
The model file names no subsystems; reactions are grouped by the subsystem or pathway that their identifiers have in BiGG, VMH, KEGG or MetaCyc, so a group may be only a fragment of its pathway.

- H2O + Phosphatidylglycerophosphate (dioctadecanoyl, n-C18:0) => Phosphatidylglycerol (dioctadecanoyl, n-C18:0) + Phosphate in the periplasm. Phosphatidylglycerol phosphate phosphatase (periplasm, n-C18:0) (EC 3.1.3.27), encoded by G_MCH4578321__46__1.
- 2-tetradec-7-enoyl-sn-glycerol 3-phosphate + H2O => 2 H+ + Glycerol 3-phosphate + Tetradecenoate (n-C14:1) in the cytoplasm. Lysophospholipase L2 (2-acylglycerophosphotidate, n-C14:1) (EC 3.1.1.5), encoded by G_MCH4580746__46__1.
- ATP + Tetradecenoate (n-C14:1) + 2-Acyl-sn-glycero-3-phosphoethanolamine (n-C14:1) => Phosphatidylethanolamine (ditetradec-7-enoyl, n-C14:1) + Diphosphate + AMP in the cytoplasm. 2-acyl-glycerophospho-ethanolamine acyltransferase (n-C14:1), encoded by G_MCH4583960__46__1.
- ATP + 2-Acyl-sn-glycero-3-phosphoglycerol (n-C14:1) + Tetradecenoate (n-C14:1) => Diphosphate + Phosphatidylglycerol (ditetradec-7-enoyl, n-C14:1) + AMP in the cytoplasm. 2-acyl-glycerophospho-glycerol acyltransferase (n-C14:1), encoded by G_MCH4581901__46__1 or G_MCH4579605__46__1 or G_MCH4580329__46__1 or G_MCH4582236__46__1 or G_MCH4578426__46__1 or G_MCH4583960__46__1.
- Glycerophosphoserine + H2O => H+ + Glycerol 3-phosphate + L-Serine in the cytoplasm. Glycerophosphodiester phosphodiesterase (Glycerophosphoserine) (EC 3.1.4.46), encoded by G_MCH4581148__46__1.
- H+ + Phosphatidylserine (ditetradecanoyl, n-C14:0) => Phosphatidylethanolamine (ditetradecanoyl, n-C14:0) + CO2 in the cytoplasm. Phosphatidylserine decarboxylase (n-C14:0), encoded by G_MCH4580233__46__1.
- H2O + 1-tetradec-7-enoyl-sn-glycerol 3-phosphate => H+ + Tetradecenoate (n-C14:1) + Glycerol 3-phosphate in the periplasm. Lysophospholipase L1 (2-acylglycerophosphotidate, n-C14:1) (periplasm) (EC 3.1.1.5), encoded by G_MCH4580746__46__1.
- 1-octadecanoyl-sn-glycerol 3-phosphate + H2O => H+ + Octadecanoate (n-C18:0) + Glycerol 3-phosphate in the periplasm. Lysophospholipase L1 (2-acylglycerophosphotidate, n-C18:0) (periplasm) (EC 3.1.1.5), encoded by G_MCH4580746__46__1.
- H2O + Phosphatidylglycerophosphate (didodecanoyl, n-C12:0) => Phosphatidylglycerol (didodecanoyl, n-C12:0) + Phosphate in the periplasm. Phosphatidylglycerol phosphate phosphatase (periplasm, n-C14:0) (EC 3.1.3.27), encoded by G_MCH4578321__46__1.
- H2O + Phosphatidylglycerophosphate (dioctadec-11-enoyl, n-C18:1) => Phosphatidylglycerol (dioctadec-11-enoyl, n-C18:1) + Phosphate in the periplasm. Phosphatidylglycerol phosphate phosphatase (periplasm, n-C18:1) (EC 3.1.3.27), encoded by G_MCH4578321__46__1.
- 2-Acyl-sn-glycero-3-phosphoethanolamine (n-C16:0) + H2O => H+ + Sn-Glycero-3-phosphoethanolamine + Hexadecanoate (n-C16:0) in the cytoplasm. Lysophospholipase L2 (2-acylglycerophosphoethanolamine, n-C16:0) (EC 3.1.1.5), encoded by G_MCH4580746__46__1.
- ATP + 2-Acyl-sn-glycero-3-phosphoethanolamine (n-C16:0) + Hexadecanoate (n-C16:0) => Diphosphate + Phosphatidylethanolamine (dihexadecanoyl, n-C16:0) + AMP in the cytoplasm. 2-acyl-glycerophospho-ethanolamine acyltransferase (n-C16:0) (EC 2.3.1.40), encoded by G_MCH4581901__46__1 or G_MCH4579605__46__1 or G_MCH4580329__46__1 or G_MCH4582236__46__1 or G_MCH4578426__46__1 or G_MCH4583960__46__1.
- ATP + 2-Acyl-sn-glycero-3-phosphoglycerol (n-C16:0) + Hexadecanoate (n-C16:0) => Diphosphate + Phosphatidylglycerol (dihexadecanoyl, n-C16:0) + AMP in the cytoplasm. 2-acyl-glycerophospho-glycerol acyltransferase (n-C16:0), encoded by G_MCH4583960__46__1.
- ATP + 1,2-Diacyl-sn-glycerol (ditetradecanoyl, n-C14:0) => H+ + ADP + 1,2-ditetradecanoyl-sn-glycerol 3-phosphate in the cytoplasm. Diacylglycerol kinase (n-C14:0), encoded by G_MCH4578325__46__1.
- ATP + 1,2-Diacyl-sn-glycerol (dihexadecanoyl, n-C16:0) => 1,2-dihexadecanoyl-sn-glycerol 3-phosphate + H+ + ADP in the cytoplasm. Diacylglycerol kinase (n-C16:0) (EC 2.7.1.107), encoded by G_MCH4578325__46__1.
- ATP + 1,2-Diacyl-sn-glycerol (ditetradec-7-enoyl, n-C14:1) => H+ + 1,2-ditetradec-7-enoyl-sn-glycerol 3-phosphate + ADP in the cytoplasm. Diacylglycerol kinase (n-C14:1), encoded by G_MCH4578325__46__1.
- ATP + 1,2-Diacyl-sn-glycerol (dihexadec-9-enoyl, n-C16:1) => H+ + ADP + 1,2-dihexadec-9-enoyl-sn-glycerol 3-phosphate in the cytoplasm. Diacylglycerol kinase (n-C16:1), encoded by G_MCH4578325__46__1.
- H2O + Phosphatidylglycerophosphate (dihexadec-9-enoyl, n-C16:1) => Phosphatidylglycerol (dihexadec-9-enoyl, n-C16:1) + Phosphate in the periplasm. Phosphatidylglycerol phosphate phosphatase (periplasm, n-C16:1) (EC 3.1.3.27), encoded by G_MCH4578321__46__1.
- ATP + 1,2-Diacyl-sn-glycerol (dioctadecanoyl, n-C18:0) => H+ + ADP + 1,2-dioctadecanoyl-sn-glycerol 3-phosphate in the cytoplasm. Diacylglycerol kinase (n-C18:0), encoded by G_MCH4578325__46__1.
- ATP + 1,2-Diacyl-sn-glycerol (dioctadec-11-enoyl, n-C18:1) => H+ + 1,2-dioctadec-11-enoyl-sn-glycerol 3-phosphate + ADP in the cytoplasm. Diacylglycerol kinase (n-C18:1), encoded by G_MCH4578325__46__1.
- 1-dodecanoyl-sn-glycerol 3-phosphate + H2O => H+ + Dodecanoate (n-C12:0) + Glycerol 3-phosphate in the periplasm. Lysophospholipase L1 (2-acylglycerophosphotidate, n-C12:0) (periplasm) (EC 3.1.1.5), encoded by G_MCH4580746__46__1.
- H2O + 1-tetradecanoyl-sn-glycerol 3-phosphate => H+ + Tetradecanoate (n-C14:0) + Glycerol 3-phosphate in the periplasm. Lysophospholipase L1 (2-acylglycerophosphotidate, n-C14:0) (periplasm) (EC 3.1.1.5), encoded by G_MCH4580746__46__1.
- 2-dodecanoyl-sn-glycerol 3-phosphate + H2O => 2 H+ + Glycerol 3-phosphate + Dodecanoate (n-C12:0) in the cytoplasm. Lysophospholipase L2 (2-acylglycerophosphotidate, n-C12:0) (EC 3.1.1.5), encoded by G_MCH4580746__46__1.
- 2-Acyl-sn-glycero-3-phosphoethanolamine (n-C12:0) + ATP + Dodecanoate (n-C12:0) => Phosphatidylethanolamine (didodecanoyl, n-C12:0) + Diphosphate + AMP in the cytoplasm. 2-acyl-glycerophospho-ethanolamine acyltransferase (n-C12:0), encoded by G_MCH4581901__46__1 or G_MCH4579605__46__1 or G_MCH4580329__46__1 or G_MCH4582236__46__1 or G_MCH4578426__46__1 or G_MCH4583960__46__1.
- 2-Acyl-sn-glycero-3-phosphoglycerol (n-C12:0) + ATP + Dodecanoate (n-C12:0) => Phosphatidylglycerol (didodecanoyl, n-C12:0) + Diphosphate + AMP in the cytoplasm. 2-acyl-glycerophospho-glycerol acyltransferase (n-C12:0), encoded by G_MCH4581901__46__1 or G_MCH4579605__46__1 or G_MCH4580329__46__1 or G_MCH4582236__46__1 or G_MCH4578426__46__1 or G_MCH4583960__46__1.
- H2O + 1-hexadec-9-enoyl-sn-glycerol 3-phosphate => H+ + Glycerol 3-phosphate + Hexadecenoate (n-C16:1) in the periplasm. Lysophospholipase L1 (2-acylglycerophosphotidate, n-C16:1) (periplasm), encoded by G_MCH4580746__46__1.
- H2O + 1-hexadecanoyl-sn-glycerol 3-phosphate => Hexadecanoate (n-C16:0) + H+ + Glycerol 3-phosphate in the periplasm. Lysophospholipase L1 (2-acylglycerophosphotidate, n-C16:0) (periplasm) (EC 3.1.1.5), encoded by G_MCH4580746__46__1.
- 2-tetradecanoyl-sn-glycerol 3-phosphate + H2O => 2 H+ + Glycerol 3-phosphate + Tetradecanoate (n-C14:0) in the cytoplasm. Lysophospholipase L2 (2-acylglycerophosphotidate, n-C14:0) (EC 3.1.1.5), encoded by G_MCH4580746__46__1.
- 2-Acyl-sn-glycero-3-phosphoethanolamine (n-C14:0) + ATP + Tetradecanoate (n-C14:0) => Diphosphate + Phosphatidylethanolamine (ditetradecanoyl, n-C14:0) + AMP in the cytoplasm. 2-acyl-glycerophospho-ethanolamine acyltransferase (n-C14:0), encoded by G_MCH4581901__46__1 or G_MCH4579605__46__1 or G_MCH4580329__46__1 or G_MCH4582236__46__1 or G_MCH4578426__46__1 or G_MCH4583960__46__1.
- ATP + Tetradecanoate (n-C14:0) + 2-Acyl-sn-glycero-3-phosphoglycerol (n-C14:0) => Diphosphate + AMP + Phosphatidylglycerol (ditetradecanoyl, n-C14:0) in the cytoplasm. 2-acyl-glycerophospho-glycerol acyltransferase (n-C14:0), encoded by G_MCH4581901__46__1 or G_MCH4579605__46__1 or G_MCH4580329__46__1 or G_MCH4582236__46__1 or G_MCH4578426__46__1 or G_MCH4583960__46__1.
- 2-hexadecanoyl-sn-glycerol 3-phosphate + H2O => 2 H+ + Glycerol 3-phosphate + Hexadecanoate (n-C16:0) in the cytoplasm. Lysophospholipase L2 (2-acylglycerophosphotidate, n-C16:0) (EC 3.1.1.5), encoded by G_MCH4580746__46__1.
- H2O + 2-hexadec-9-enoyl-sn-glycerol 3-phosphate => 2 H+ + Hexadecenoate (n-C16:1) + Glycerol 3-phosphate in the cytoplasm. Lysophospholipase L2 (2-acylglycerophosphotidate, n-C16:1), encoded by G_MCH4580746__46__1.
- Hexadecenoate (n-C16:1) + ATP + 2-Acyl-sn-glycero-3-phosphoethanolamine (n-C16:1) => Diphosphate + Phosphatidylethanolamine (dihexadec-9enoyl, n-C16:1) + AMP in the cytoplasm. 2-acyl-glycerophospho-ethanolamine acyltransferase (n-C16:1), encoded by G_MCH4583960__46__1.
- Hexadecenoate (n-C16:1) + ATP + 2-Acyl-sn-glycero-3-phosphoglycerol (n-C16:1) => Phosphatidylglycerol (dihexadec-9-enoyl, n-C16:1) + Diphosphate + AMP in the cytoplasm. 2-acyl-glycerophospho-glycerol acyltransferase (n-C16:1), encoded by G_MCH4581901__46__1 or G_MCH4579605__46__1 or G_MCH4580329__46__1 or G_MCH4582236__46__1 or G_MCH4578426__46__1 or G_MCH4583960__46__1.
- 2-octadecanoyl-sn-glycerol 3-phosphate + H2O => 2 H+ + Glycerol 3-phosphate + Octadecanoate (n-C18:0) in the cytoplasm. Lysophospholipase L2 (2-acylglycerophosphotidate, n-C18:0) (EC 3.1.1.5), encoded by G_MCH4580746__46__1.
- H+ + Phosphate + Myristoyl-ACP (n-C14:0ACP) => Tetradecanoyl-phosphate (n-C14:0) + Acyl carrier protein in the cytoplasm. Acyl-(acyl carrier protein):phosphate acyltransferase (C14:0), encoded by G_MCH4580936__46__1 and G_MCH4580932__46__1.
- Tetradecanoyl-phosphate (n-C14:0) + H2O => 2 H+ + Phosphate + Tetradecanoate (n-C14:0) in the cytoplasm. Acylphosphatase (C14:0), encoded by G_MCH4582816__46__1.
- H+ + Cis-tetradec-7-enoyl-[acyl-carrier protein] (n-C14:1) + Phosphate => Tetradecanoyl-phosphate (n-C14:1) + Acyl carrier protein in the cytoplasm. Acyl-(acyl carrier protein):phosphate acyltransferase (C14:1), encoded by G_MCH4580936__46__1 and G_MCH4580932__46__1.
- Tetradecanoyl-phosphate (n-C14:1) + H2O => 2 H+ + Phosphate + Tetradecenoate (n-C14:1) in the cytoplasm. Acylphosphatase (C14:1), encoded by G_MCH4582816__46__1.
- H+ + Cis-hexadec-9-enoyl-[acyl-carrier protein] (n-C16:1) + Phosphate => Hexadecanoyl-phosphate (n-C16:1) + Acyl carrier protein in the cytoplasm. Acyl-(acyl carrier protein):phosphate acyltransferase (C16:1), encoded by G_MCH4580932__46__1.
- Hexadecanoyl-phosphate (n-C16:1) + H2O => 2 H+ + Hexadecenoate (n-C16:1) + Phosphate in the cytoplasm. Acylphosphatase (C16:1), encoded by G_MCH4582816__46__1.
- H+ + Phosphate + Octadecanoyl-ACP (n-C18:0ACP) => Octadecanoyl-phosphate (n-C18:0) + Acyl carrier protein in the cytoplasm. Acyl-(acyl carrier protein):phosphate acyltransferase (C18:0), encoded by G_MCH4580932__46__1.
- H2O + Octadecanoyl-phosphate (n-C18:0) => 2 H+ + Octadecanoate (n-C18:0) + Phosphate in the cytoplasm. Acylphosphatase (C18:0), encoded by G_MCH4582816__46__1.
- H+ + Phosphate + Dodecanoyl-ACP (n-C12:0ACP) => Dodecanoly-phosphate (n-C12:0) + Acyl carrier protein in the cytoplasm. Acyl-(acyl carrier protein):phosphate acyltransferase (C12:0), encoded by G_MCH4580932__46__1 and G_MCH4580936__46__1.
- Dodecanoly-phosphate (n-C12:0) + H2O => 2 H+ + Phosphate + Dodecanoate (n-C12:0) in the cytoplasm. Acylphosphatase (C12:0), encoded by G_MCH4582816__46__1.
- H+ + Phosphate + Palmitoyl-ACP (n-C16:0ACP) => Hexadecanoyl-phosphate (n-C16:0) + Acyl carrier protein in the cytoplasm. Acyl-(acyl carrier protein):phosphate acyltransferase (C16:0), encoded by G_MCH4580936__46__1 and G_MCH4580932__46__1.
- Hexadecanoyl-phosphate (n-C16:0) + H2O => 2 H+ + Phosphate + Hexadecanoate (n-C16:0) in the cytoplasm. Acylphosphatase (C16:0), encoded by G_MCH4582816__46__1.
- H+ + Phosphate + Cis-octadec-11-enoyl-[acyl-carrier protein] (n-C18:1) => Octadecanoyl-phosphate (n-C18:1) + Acyl carrier protein in the cytoplasm. Acyl-(acyl carrier protein):phosphate acyltransferase (C18:1), encoded by G_MCH4580936__46__1 and G_MCH4580932__46__1.
- H2O + Octadecanoyl-phosphate (n-C18:1) => 2 H+ + Octadecenoate (n-C18:1) + Phosphate in the cytoplasm. Acylphosphatase (C18:1), encoded by G_MCH4582816__46__1.
- Octadecenoate (n-C18:1) + ATP + 2-Acyl-sn-glycero-3-phosphoglycerol (n-C18:1) => Diphosphate + Phosphatidylglycerol (dioctadec-11-enoyl, n-C18:1) + AMP in the cytoplasm. 2-acyl-glycerophospho-glycerol acyltransferase (n-C18:1), encoded by G_MCH4583960__46__1.
- Octadecenoate (n-C18:1) + ATP + 2-Acyl-sn-glycero-3-phosphoethanolamine (n-C18:1) => Phosphatidylethanolamine (dioctadec-11-enoyl, n-C18:1) + Diphosphate + AMP in the cytoplasm. 2-acyl-glycerophospho-ethanolamine acyltransferase (n-C18:1), encoded by G_MCH4581901__46__1 or G_MCH4579605__46__1 or G_MCH4580329__46__1 or G_MCH4582236__46__1 or G_MCH4578426__46__1 or G_MCH4583960__46__1.
- H2O + 1-octadec-11-enoyl-sn-glycerol 3-phosphate => Octadecenoate (n-C18:1) + H+ + Glycerol 3-phosphate in the periplasm. Lysophospholipase L1 (2-acylglycerophosphotidate, n-C18:1) (periplasm), encoded by G_MCH4581724__46__1.
- H2O + 1-Acyl-sn-glycero-3-phosphoglycerol (n-C14:0) => H+ + Tetradecanoate (n-C14:0) + Glycerophosphoglycerol in the periplasm. Lysophospholipase L1 (2-acylglycerophosphoglycerol, n-C14:0) (periplasm), encoded by G_MCH4581724__46__1.
- H2O + 1-Acyl-sn-glycero-3-phosphoethanolamine (n-C16:1) => H+ + Sn-Glycero-3-phosphoethanolamine + Hexadecenoate (n-C16:1) in the periplasm. Lysophospholipase L1 (2-acylglycerophosphoethanolamine, n-C16:1) (periplasm), encoded by G_MCH4581724__46__1.
- H2O + Sn-Glycero-3-phosphoethanolamine => H+ + Glycerol 3-phosphate + Ethanolamine in the periplasm. Glycerophosphodiester phosphodiesterase (Glycerophosphoethanolamine) (EC 3.1.4.46, 3.1.4.2), encoded by G_MCH4581148__46__1.
- H2O + 1-Acyl-sn-glycero-3-phosphoethanolamine (n-C14:0) => H+ + Sn-Glycero-3-phosphoethanolamine + Tetradecanoate (n-C14:0) in the periplasm. Lysophospholipase L1 (2-acylglycerophosphoethanolamine, n-C14:0) (periplasm), encoded by G_MCH4581724__46__1.
- H2O + 1-Acyl-sn-glycero-3-phosphoglycerol (n-C12:0) => H+ + Glycerophosphoglycerol + Dodecanoate (n-C12:0) in the periplasm. Lysophospholipase L1 (2-acylglycerophosphoglycerol, n-C12:0) (periplasm), encoded by G_MCH4581724__46__1.
- H2O + 1-Acyl-sn-glycero-3-phosphoglycerol (n-C16:1) => H+ + Glycerophosphoglycerol + Hexadecenoate (n-C16:1) in the periplasm. Lysophospholipase L1 (2-acylglycerophosphoglycerol, n-C16:1) (periplasm), encoded by G_MCH4581724__46__1.
- H2O + 1-Acyl-sn-glycero-3-phosphoglycerol (n-C16:0) => Hexadecanoate (n-C16:0) + H+ + Glycerophosphoglycerol in the periplasm. Lysophospholipase L1 (2-acylglycerophosphoglycerol, n-C16:0) (periplasm), encoded by G_MCH4581724__46__1.
- H2O + 1-Acyl-sn-glycero-3-phosphoethanolamine (n-C18:1) => Octadecenoate (n-C18:1) + H+ + Sn-Glycero-3-phosphoethanolamine in the periplasm. Lysophospholipase L1 (2-acylglycerophosphoethanolamine, n-C18:1) (periplasm), encoded by G_MCH4581724__46__1.
- H2O + 1-Acyl-sn-glycero-3-phosphoethanolamine (n-C18:0) => H+ + Sn-Glycero-3-phosphoethanolamine + Octadecanoate (n-C18:0) in the periplasm. Lysophospholipase L1 (2-acylglycerophosphoethanolamine, n-C18:0) (periplasm), encoded by G_MCH4581724__46__1.
- H2O + 1-Acyl-sn-glycero-3-phosphoethanolamine (n-C16:0) => Hexadecanoate (n-C16:0) + H+ + Sn-Glycero-3-phosphoethanolamine in the periplasm. Lysophospholipase L1 (2-acylglycerophosphoethanolamine, n-C16:0) (periplasm), encoded by G_MCH4581724__46__1.
- H2O + 1-Acyl-sn-glycero-3-phosphoethanolamine (n-C14:1) => H+ + Sn-Glycero-3-phosphoethanolamine + Tetradecenoate (n-C14:1) in the periplasm. Lysophospholipase L1 (2-acylglycerophosphoethanolamine, n-C14:1) (periplasm), encoded by G_MCH4581724__46__1.
- H2O + 1-Acyl-sn-glycero-3-phosphoglycerol (n-C18:1) => Octadecenoate (n-C18:1) + H+ + Glycerophosphoglycerol in the periplasm. Lysophospholipase L1 (2-acylglycerophosphoglycerol, n-C18:1) (periplasm), encoded by G_MCH4581724__46__1.
- H2O + 1-Acyl-sn-glycero-3-phosphoglycerol (n-C18:0) => H+ + Octadecanoate (n-C18:0) + Glycerophosphoglycerol in the periplasm. Lysophospholipase L1 (2-acylglycerophosphoglycerol, n-C18:0) (periplasm), encoded by G_MCH4581724__46__1.
- H+ + NADH + Acetol cytosol => NAD+ + (R)-Propane-1,2-diol in the cytoplasm. Aldose reductase (acetol), encoded by G_MCH4582701__46__1.
- ATP + 1,2-Diacyl-sn-glycerol (didodecanoyl, n-C12:0) => H+ + ADP + 1,2-didodecanoyl-sn-glycerol 3-phosphate in the cytoplasm. Diacylglycerol kinase (n-C12:0), encoded by G_MCH4579829__46__1.
- H2O + 1,2-dioctadecanoyl-sn-glycerol 3-phosphate => Octadecanoate (n-C18:0) + 2-octadecanoyl-sn-glycerol 3-phosphate in the periplasm. Phospholipase A1 (phosphatidate, n-C18:0) (periplasm) (EC 3.1.1.32), encoded by G_MCH4583047__46__1.
- H2O + 1,2-dihexadecanoyl-sn-glycerol 3-phosphate => Hexadecanoate (n-C16:0) + 2-hexadecanoyl-sn-glycerol 3-phosphate in the periplasm. Phospholipase A1 (phosphatidate, n-C16:0) (periplasm) (EC 3.1.1.32), encoded by G_MCH4583047__46__1.
- H2O + 1,2-ditetradec-7-enoyl-sn-glycerol 3-phosphate => 2-tetradec-7-enoyl-sn-glycerol 3-phosphate + Tetradecenoate (n-C14:1) in the periplasm. Phospholipase A1 (phosphatidate, n-C14:1) (periplasm) (EC 3.1.1.32), encoded by G_MCH4583047__46__1.
- H2O + 1,2-ditetradecanoyl-sn-glycerol 3-phosphate => 2-tetradecanoyl-sn-glycerol 3-phosphate + Tetradecanoate (n-C14:0) in the periplasm. Phospholipase A1 (phosphatidate, n-C14:0) (periplasm) (EC 3.1.1.32), encoded by G_MCH4583047__46__1.
- H2O + 1,2-didodecanoyl-sn-glycerol 3-phosphate => Dodecanoate (n-C12:0) + 2-dodecanoyl-sn-glycerol 3-phosphate in the periplasm. Phospholipase A1 (phosphatidate, n-C12:0) (periplasm) (EC 3.1.1.32), encoded by G_MCH4583047__46__1.
- H2O + Phosphatidylethanolamine (didodecanoyl, n-C12:0) => H+ + 1-Acyl-sn-glycero-3-phosphoethanolamine (n-C12:0) + Dodecanoate (n-C12:0) in the periplasm. Phospholipase A2 (phosphatidylethanolamine, n-C12:0) (periplasm), encoded by G_MCH4583047__46__1.
- H2O + 1-Acyl-sn-glycero-3-phosphoethanolamine (n-C12:0) => H+ + Sn-Glycero-3-phosphoethanolamine + Dodecanoate (n-C12:0) in the periplasm. Lysophospholipase L1 (2-acylglycerophosphoethanolamine, n-C12:0) (periplasm), encoded by G_MCH4581724__46__1.
- H2O + Phosphatidylethanolamine (dioctadecanoyl, n-C18:0) => H+ + Octadecanoate (n-C18:0) + 2-Acyl-sn-glycero-3-phosphoethanolamine (n-C18:0) in the periplasm. Phospholipase A1 (phosphatidylethanolamine, n-C18:0) (periplasm) (EC 3.1.1.32), encoded by G_MCH4583047__46__1.
- H2O + Phosphatidylethanolamine (dihexadecanoyl, n-C16:0) => Hexadecanoate (n-C16:0) + H+ + 2-Acyl-sn-glycero-3-phosphoethanolamine (n-C16:0) in the periplasm. Phospholipase A1 (phosphatidylethanolamine, n-C16:0) (periplasm) (EC 3.1.1.32), encoded by G_MCH4583047__46__1.
- Phosphatidylethanolamine (ditetradecanoyl, n-C14:0) + H2O => 2-Acyl-sn-glycero-3-phosphoethanolamine (n-C14:0) + H+ + Tetradecanoate (n-C14:0) in the periplasm. Phospholipase A1 (phosphatidylethanolamine, n-C14:0) (periplasm), encoded by G_MCH4583047__46__1.
- Applipoprotein + Phosphatidylethanolamine (dihexadecanoyl, n-C16:0) => Lipoprotein + 2-Acyl-sn-glycero-3-phosphoethanolamine (n-C16:0) in the periplasm. Apolipoprotein N-acyltransferase (phosphatidylethanolamine, periplasm), encoded by G_MCH4583860__46__1.